One subsystem of AGORA2 Streptococcus mutans 4VF1, a genome-scale metabolic model of Streptococcus mutans 4VF1, version 2.01: 14 reactions and 15 genes.

1. N-Acetylglucosamine Kinase, EC 2.7.1.59
   N-acetyl-D-glucosamine + ATP → N-acetyl-D-glucosamine 6-phosphate(2-) + ADP + H+  (cytosol)

2. Phosphoacetylglucosamine Mutase, EC 5.4.2.3
   N-acetyl-D-glucosamine 6-phosphate(2-) ⇌ N-Acetyl-D-glucosamine 1-phosphate  (cytosol)
   Genes: WP_002275680.1 or SMU36_RS07605

3. UDP-N-Acetylglucosamine Diphosphorylase, EC 2.7.7.23
   N-Acetyl-D-glucosamine 1-phosphate + H+ + UTP → Diphosphate + UDP-N-acetyl-alpha-D-glucosamine(2-)  (cytosol)
   Genes: 857146.3.544_5_4.peg

4. UDP-N-acetylglucosamine 2-epimerase, EC 5.1.3.14
   UDP-N-acetyl-alpha-D-glucosamine(2-) ⇌ UDP-N-acetyl-D-mannosamine  (cytosol)
   Genes: SMU36_RS03270 or WP_002267736.1

5. beta-1,4-N-acetylmannosaminyltransferase, EC 2.4.1.187
   UDP-N-acetyl-D-mannosamine + Undecaprenyl diphospho N-acetyl-glucosamine ⇌ N-Acetyl-beta-D-mannosaminyl-1,4-N-acetyl-D- glucosaminyldiphosphoundecaprenol + H+ + UDP  (cytosol)

6. UDP-N-acetyl-D-glucosamine 2-epimerase (Hydrolysis), EC 3.2.1.183, 5.1.3.14, 5.1.3.7
   H2O + UDP-N-acetyl-alpha-D-glucosamine(2-) ⇌ N-acetyl-D-mannosamine + H+ + UDP  (cytosol)
   Genes: SMU36_RS03270 or WP_002267736.1

7. N-acetylneuraminate synthase, EC 2.5.1.56, 4.1.3.19
   N-acetyl-D-mannosamine + H2O + Phosphoenolpyruvate → N-acetylneuraminate + phosphate  (cytosol)
   Genes: WP_002270306.1

8. UDP-N-Acetylglucosamine 4-Epimerase, EC 5.1.3.7
   UDP-N-acetyl-alpha-D-glucosamine(2-) ⇌ UDP-N-acetyl-D-galactosamine(2-)  (cytosol)
   Genes: SMU36_RS07495

9. UDP-N-acetylglucosamine 1-carboxyvinyltransferase (EC 2.5.1.7)
   Phosphoenolpyruvate + UDP-N-acetyl-alpha-D-glucosamine(2-) ⇌ phosphate + UDP-N-acetyl-3-O-(1-carboxyvinyl)-D-glucosamine  (cytosol)
   Genes: SMU36_RS02720 or SMU36_RS05315 or WP_002276195.1 or murA [WP_002262937.1]

10. N-Acetylglucosamine-6-Phosphate Deacetylase, EC 3.5.1.25
   N-acetyl-D-glucosamine 6-phosphate(2-) + H2O → Acetate + D-Glucosamine 6-phosphate  (cytosol)
   Genes: SMU36_RS04860 or WP_019315675.1

11. Glucosamine-6-Phosphate Deaminase, EC 3.5.99.6
   D-Glucosamine 6-phosphate + H2O → D-Fructose 6-phosphate + Ammonium  (cytosol)
   Genes: SMU36_RS08905

12. Glutamine-Fructose-6-Phosphate Transaminase, EC 2.6.1.16
   D-Fructose 6-phosphate + L-glutamine → D-Glucosamine 6-phosphate + L-glutamate  (cytosol)
   Genes: 857146.3.704.peg

13. N-Acetylneuraminate 9-Phosphate Pyruvate-Lyase (Pyruvate-Phosphorylating), EC 2.5.1.57
   N-acetyl-D-mannosamine 6-phosphate(2-) + H2O + Phosphoenolpyruvate → N-Acetylneuraminate 9-phosphate + phosphate  (cytosol)
   Genes: WP_002270306.1

14. UDPglucosamine 4-epimerase
   UDP-glucosamine ⇌ UDP-galactosamine  (cytosol)
   Genes: SMU36_RS07495

Genes: WP_002275680.1, SMU36_RS07605, WP_002270306.1, SMU36_RS04860, WP_019315675.1, SMU36_RS07495, SMU36_RS08905, 857146.3.704.peg, SMU36_RS03270, WP_002267736.1, SMU36_RS02720, SMU36_RS05315, WP_002276195.1, murA, 857146.3.544_5_4.peg

Subsystem: Aminosugar metabolism